Phenylalanine and Tyrosine Branches from Chorismate in Neisseria gonorrhoeae FA 1090
Subsystem of Neisseria_gonorrhoeae_FA_1090_SEED_model (yw595/SEED), a genome-scale metabolic model of Neisseria gonorrhoeae FA 1090. It holds 5 reactions and 3 genes.

reaction | equation | compartment | EC | gene rule | PMID
L-Aspartate:2-oxoglutarate aminotransferase | Oxaloacetate + Pretyrosine <-> L-Aspartate + Prephenate | cytosol | 2.6.1.57 | peg.1273 | -
Prephenate:NADP+ oxidoreductase(decarboxylating) | NADP + Prephenate -> NADPH + CO2 + p-hydroxyphenylpyruvate | cytosol | 1.3.1.13 | peg.1532 | -
L-Tyrosine:2-oxoglutarate aminotransferase | 2-Oxoglutarate + L-Tyrosine <-> L-Glutamate + p-hydroxyphenylpyruvate | cytosol | 2.6.1.1, 2.6.1.9 | (peg.1273) or (peg.1303) | -
L-Phenylalanine:2-oxoglutarate aminotransferase | 2-Oxoglutarate + L-Phenylalanine <-> L-Glutamate + Phenylpyruvate | cytosol | 2.6.1.1, 2.6.1.9 | (peg.1273) or (peg.1303) | -
Prephenate:NAD+ oxidoreductase(decarboxylating) | NAD + Prephenate -> NADH + CO2 + p-hydroxyphenylpyruvate | cytosol | 1.3.1.43 | peg.1532 | -